Histidine metabolism in an organism or community that the file does not name
Subsystem of M_xanthus_V4_efflux_P_B_subtilis (BondonMickael/M_xanthus-E_coli-Predation), a genome-scale metabolic model of an organism or community that the file does not name. It holds 14 reactions and 14 genes.
The model file names no subsystems; reactions are grouped by the subsystem or pathway that their identifiers have in BiGG, VMH, KEGG or MetaCyc, so a group may be only a fragment of its pathway.

reaction | equation | compartment | EC | gene rule | PMID
rxn02320_c: 5-Amino-2-oxopentanoate:2-oxoglutarate aminotransferase | 2-Oxoglutarate + L-histidinol-phosphate <=> L-Glutamate + imidazole acetol-phosphate | cytosol | 2.6.1.9 | MXAN_4038 and MXAN_4228 | -
rxn03135_c: Imidazole-glycerol-3-phosphate synthase | AICAR + D-erythro-imidazol-glycerol-phosphate + L-Glutamate + 2 H+ <=> L-Glutamine + phosphoribulosylformimino-AICAR-phosphate | cytosol | 2.4.2.-, 4.3.2.10, 4.1.3.- | MXAN_4224 and MXAN_4227 | -
rxn03175_c: N-(5'-Phospho-D-ribosylformimino)-5-amino-1- (5''-phospho-D-ribosyl)-4-imidazolecarboxamide ketol-isomerase [c] | H+ + phosphoribosylformiminoaicar-phosphate <=> phosphoribulosylformimino-AICAR-phosphate | cytosol | 5.3.1.16 | MXAN_4226 | -
rxn00789_c: 1-(5-phospho-D-ribosyl)-ATP:diphosphate phospho-alpha-D-ribosyl-transferase [c] | PPi + Phosphoribosyl-ATP <=> ATP + PRPP | cytosol | 2.4.2.17 | MXAN_4230 or MXAN_4230 | -
rxn02160_c: L-Histidinol-phosphate phosphohydrolase | H2O + L-histidinol-phosphate => L-Histidinol + Phosphate | cytosol | 3.1.3.15 | MXAN_4223 | -
rxn02159_c: L-Histidinol:NAD+ oxidoreductase | L-Histidinol + NAD <=> L-Histidinal + H+ + NADH | cytosol | 1.1.1.23 | MXAN_4229 | -
rxn00863_c: L-Histidinal:NAD+ oxidoreductase | L-Histidinal + H2O + NAD => 2 H+ + L-Histidine + NADH | cytosol | 1.1.1.23 | MXAN_4229 | -
rxn00867_c: L-histidine ammonia-lyase (urocanate-forming) [c] | L-Histidine => NH3 + Urocanate | cytosol | 4.3.1.3 | MXAN_3465 | -
rxn02085_c: 4,5-Dihydro-4-oxo-5-imidazolepropanoate hydro-lyase | 4-Imidazolone-5-propanoate + H+ <=> H2O + Urocanate | cytosol | 4.2.1.49 | MXAN_4343 | -
rxn01642_c: 4-imidazolone-5-propanoate amidohydrolase | 4-Imidazolone-5-propanoate + H2O + H+ => N-Formimino-L-glutamate | cytosol | 3.5.2.7 | MXAN_4345 | -
rxn01640_c: N-Formimino-L-glutamate iminohydrolase | N-Formimino-L-glutamate + H2O <=> N-Formyl-L-glutamate + NH3 | cytosol | 3.5.3.13 | MXAN_1010 | -
rxn02834_c: Phosphoribosyl-ATP pyrophosphohydrolase | H2O + Phosphoribosyl-ATP => 2 H+ + PPi + Phosphoribosyl-AMP | cytosol | 3.6.1.31 | MXAN_4222 | -
rxn02835_c: 1-(5-phospho-D-ribosyl)-AMP 1,6-hydrolase | H2O + Phosphoribosyl-AMP <=> phosphoribosylformiminoaicar-phosphate | cytosol | 3.5.4.19 | MXAN_4222 | -
rxn02473_c: D-erythro-1-(Imidazol-4-yl)glycerol 3-phosphate hydro-lyase | D-erythro-imidazol-glycerol-phosphate => H2O + imidazole acetol-phosphate | cytosol | 4.2.1.19 | MXAN_4225 | -